EMBL GEMs Moraxella catarrhalis BBH18: Aromatic Compound degradation
Organism: Moraxella catarrhalis BBH18
4 reactions.
The model file names no subsystems; reactions are grouped by the subsystem or pathway that their identifiers have in BiGG, VMH, KEGG or MetaCyc, so a group may be only a fragment of its pathway.

1. Benzoylsuccinyl-CoA thiolase
   CoA + 4 H+ + O-Succinylbenzoyl-CoA ⇌ Succinyl-CoA + Benzoyl-CoA  (cytosol)

2. Succinyl:benzoate CoA transferase
   4 H+ + Succinyl-CoA + Benzoate ⇌ Succinate + Benzoyl-CoA  (cytosol)

3. Benzyl alcohol dehydrogenase, EC 1.1.1.90
   NAD+ + Benzyl alcohol ⇌ H+ + NADH + Benzaldehyde  (cytosol)

4. Benzaldehyde dehydrogenase, EC 1.2.1.29
   H2O + NAD+ + Benzaldehyde → 2 H+ + NADH + Benzoate  (cytosol)